One subsystem of Andres (Talon-Jost/SynCom), a genome-scale metabolic model of an organism or community that the file does not name: 50 reactions and 20 genes.

- H2O + ATP => Phosphate + H+ + ADP in the cytosol. ATP phosphohydrolase (protein-secreting) (EC 7.1.2.2, 3.6.3.14), encoded by (gnl_DSMZ_unitig_0_quiver_consensus_7077876_7076503 and gnl_DSMZ_unitig_0_quiver_consensus_7080359_7078818) or gnl_DSMZ_unitig_0_quiver_consensus_2115444_2116871 or gnl_DSMZ_unitig_0_quiver_consensus_2333327_2332257 or gnl_DSMZ_unitig_0_quiver_consensus_3968012_3969043 or gnl_DSMZ_unitig_0_quiver_consensus_5274954_5273797 or gnl_DSMZ_unitig_0_quiver_consensus_617053_618723 or gnl_DSMZ_unitig_0_quiver_consensus_6377937_6376900 or gnl_DSMZ_unitig_0_quiver_consensus_6694110_6693061 or gnl_DSMZ_unitig_0_quiver_consensus_6935886_6935041.
- H2O + NAD => 2 H+ + AMP + Nicotinamide ribonucleotide in the cytosol. NAD+ phosphohydrolase (EC 3.6.1.22), encoded by gnl_DSMZ_unitig_0_quiver_consensus_1038690_1039283 or gnl_DSMZ_unitig_0_quiver_consensus_3010498_3011316 or gnl_DSMZ_unitig_0_quiver_consensus_6864770_6865219.
- ATP + 2'-Deoxy-5-hydroxymethylcytidine-5'-diphosphate <=> ADP + 2'-Deoxy-5-hydroxymethylcytidine-5'-triphosphate in the cytosol. ATP:2'-deoxy-5-hydroxymethylcytidine-5'-diphosphate phosphotransferase (EC 2.7.4.6), encoded by gnl_DSMZ_unitig_0_quiver_consensus_5731368_5730946.
- ATP + UDP <=> ADP + UTP in the cytosol. ATP:UDP phosphotransferase (EC 2.7.4.6), encoded by gnl_DSMZ_unitig_0_quiver_consensus_5731368_5730946.
- H2O + UTP => Phosphate + H+ + UDP in the cytosol. UTP phosphohydrolase (EC 3.6.1.15), no gene assigned.
- H2O + UTP => PPi + 2 H+ + UMP in the cytosol. Uridine triphosphate pyrophosphohydrolase (EC 3.6.1.23, 3.6.1.9, 3.6.1.19), encoded by gnl_DSMZ_unitig_0_quiver_consensus_1038690_1039283 or gnl_DSMZ_unitig_0_quiver_consensus_6864770_6865219.
- H2O + FAD => 2 H+ + AMP + FMN in the cytosol. FAD nucleotidohydrolase (EC 3.6.1.23, 3.6.1.9, 3.6.1.19), encoded by gnl_DSMZ_unitig_0_quiver_consensus_1038690_1039283 or gnl_DSMZ_unitig_0_quiver_consensus_6864770_6865219.
- 5-10-Methylenetetrahydrofolate + dUMP + FMNH2 <=> H+ + FMN + Tetrahydrofolate + dTMP in the cytosol. TMDSf (EC 2.1.1.45), encoded by gnl_DSMZ_unitig_0_quiver_consensus_6664843_6663875.
- H+ + ATP + dTMP <=> ADP + dTDP in the cytosol. ATP:dTMP phosphotransferase (EC 2.7.4.12, 2.7.4.13, 2.7.4.9), encoded by gnl_DSMZ_unitig_0_quiver_consensus_1971848_1972477 or gnl_DSMZ_unitig_0_quiver_consensus_6871775_6872386.
- ATP + dTDP <=> ADP + TTP in the cytosol. ATP:dTDP phosphotransferase (EC 2.7.4.6), encoded by gnl_DSMZ_unitig_0_quiver_consensus_5731368_5730946.
- H2O + TTP => Phosphate + H+ + dTDP in the cytosol. NUCLEOSIDE-TRIPHOSPHATASE-RXN (EC 3.6.1.15), no gene assigned.
- H2O + UDP-glucose => 2 H+ + UMP + Glucose-1-phosphate in the cytosol. UDP-glucose glucophosphohydrolase (EC 3.6.1.23, 3.6.1.9, 3.6.1.19), encoded by gnl_DSMZ_unitig_0_quiver_consensus_1038690_1039283 or gnl_DSMZ_unitig_0_quiver_consensus_6864770_6865219.
- ATP + GDP <=> ADP + GTP in the cytosol. ATP:GDP phosphotransferase (EC 2.7.4.6), encoded by gnl_DSMZ_unitig_0_quiver_consensus_5731368_5730946.
- H2O + GTP => Phosphate + H+ + GDP in the cytosol. GTP phosphohydrolase (vesicle-releasing) (EC 3.6.1.15), no gene assigned.
- H2O + GTP => PPi + 2 H+ + GMP in the cytosol. GTP diphosphohydrolase (diphosphate-forming) (EC 3.6.1.23, 3.6.1.9, 3.6.1.19), encoded by gnl_DSMZ_unitig_0_quiver_consensus_1038690_1039283 or gnl_DSMZ_unitig_0_quiver_consensus_6864770_6865219.
- H2O + 3-phosphoadenylylsulfate => 2 H+ + Adenosine 3-5-bisphosphate + Sulfate in the cytosol. 3'-phosphoadenylyl-sulfate sulfohydrolase (EC 3.6.1.23, 3.6.1.9, 3.6.1.19), encoded by gnl_DSMZ_unitig_0_quiver_consensus_1038690_1039283 or gnl_DSMZ_unitig_0_quiver_consensus_6864770_6865219.
- H2O + TPP => Phosphate + 2 H+ + Thiamine phosphate in the cytosol. Thiamin diphosphate phosphohydrolase (EC 3.6.1.15), no gene assigned.
- H2O + XTP => PPi + 2 H+ + XMP in the cytosol. XTP pyrophosphohydrolase (EC 3.6.1.23, 3.6.1.9, 3.6.1.19), encoded by gnl_DSMZ_unitig_0_quiver_consensus_1038690_1039283 or gnl_DSMZ_unitig_0_quiver_consensus_6864770_6865219.
- H2O + Deamido-NAD => 2 H+ + AMP + Nicotinate ribonucleotide in the cytosol. Deamino-NAD+ nucleotidohydrolase (EC 3.6.1.22), encoded by gnl_DSMZ_unitig_0_quiver_consensus_1038690_1039283 or gnl_DSMZ_unitig_0_quiver_consensus_3010498_3011316 or gnl_DSMZ_unitig_0_quiver_consensus_6864770_6865219.
- H2O + Dephospho-CoA => 2 H+ + AMP + Phosphopantetheine in the cytosol. Dephospho-CoA nucleotidohydrolase (EC 3.6.1.23, 3.6.1.9, 3.6.1.19), encoded by gnl_DSMZ_unitig_0_quiver_consensus_1038690_1039283 or gnl_DSMZ_unitig_0_quiver_consensus_6864770_6865219.
- H2O + Dinucleotide => 2 Mononucleotide in the cytosol. Dinucleotide nucleotidohydrolase (EC 3.6.1.23, 3.6.1.9, 3.6.1.19), encoded by gnl_DSMZ_unitig_0_quiver_consensus_1038690_1039283 or gnl_DSMZ_unitig_0_quiver_consensus_6864770_6865219.
- H2O + XTP => Phosphate + H+ + XDP in the cytosol. nucleoside-triphosphatase (XTP) (EC 3.6.1.15), no gene assigned.
- H2O + 6-Thioinosine-5'-triphosphate => PPi + H+ + 6-Thioinosine 5'-monophosphate in the cytosol. inosine triphosphate pyrophosphatase (EC 3.6.1.23, 3.6.1.9, 3.6.1.19), encoded by gnl_DSMZ_unitig_0_quiver_consensus_1038690_1039283 or gnl_DSMZ_unitig_0_quiver_consensus_6864770_6865219.
- ATP + NDP <=> ADP + NTP in the cytosol. ATP:nucleoside-diphosphate phosphotransferase (EC 2.7.4.6), encoded by gnl_DSMZ_unitig_0_quiver_consensus_5731368_5730946.
- H2O + NTP => Phosphate + H+ + NDP in the cytosol. NTP phosphohydrolase (EC 3.6.1.15), no gene assigned.
- H2O + CTP => Phosphate + H+ + CDP in the cytosol. CTP phosphohydrolase (EC 3.6.1.15), no gene assigned.
- ATP + CDP <=> ADP + CTP in the cytosol. ATP:CDP phosphotransferase (EC 2.7.4.6), encoded by gnl_DSMZ_unitig_0_quiver_consensus_5731368_5730946.
- CDP + trdrd => H2O + dCDP + trdox in the cytosol. 2'-Deoxycytidine diphosphate:oxidized-thioredoxin 2'-oxidoreductase (EC 1.17.4.1), encoded by (gnl_DSMZ_unitig_0_quiver_consensus_3992318_3991287 or gnl_DSMZ_unitig_0_quiver_consensus_5191524_5192549) and gnl_DSMZ_unitig_0_quiver_consensus_5140809_5143121.
- ATP + dCDP <=> ADP + dCTP in the cytosol. ATP:dCDP phosphotransferase (EC 2.7.4.6), encoded by gnl_DSMZ_unitig_0_quiver_consensus_5731368_5730946.
- H2O + dCTP => Phosphate + H+ + dCDP in the cytosol. nucleoside triphosphate phosphohydrolase (EC 3.6.1.15), no gene assigned.
- H2O + trdox + 2'-Deoxyribonucleoside diphosphate <=> trdrd + Ribonucleoside diphosphate in the cytosol. 2'-Deoxyribonucleoside diphosphate:oxidized-thioredoxin 2'-oxidoreductase (EC 1.17.4.1), encoded by (gnl_DSMZ_unitig_0_quiver_consensus_3992318_3991287 or gnl_DSMZ_unitig_0_quiver_consensus_5191524_5192549) and gnl_DSMZ_unitig_0_quiver_consensus_5140809_5143121.
- ADP + trdrd => H2O + dADP + trdox in the cytosol. 2'-Deoxyadenosine 5'-diphosphate:oxidized-thioredoxin 2'-oxidoreductase (EC 1.17.4.1), encoded by (gnl_DSMZ_unitig_0_quiver_consensus_3992318_3991287 or gnl_DSMZ_unitig_0_quiver_consensus_5191524_5192549) and gnl_DSMZ_unitig_0_quiver_consensus_5140809_5143121.
- ATP + dADP <=> ADP + dATP in the cytosol. ATP:dADP phosphotransferase (EC 2.7.4.6), encoded by gnl_DSMZ_unitig_0_quiver_consensus_5731368_5730946.
- H2O + dATP => Phosphate + H+ + dADP in the cytosol. nucleoside triphosphate phosphohydrolase (EC 3.6.1.15), no gene assigned.
- GDP + trdrd => H2O + dGDP + trdox in the cytosol. 2'-Deoxyguanosine 5'-diphosphate:oxidized-thioredoxin 2'-oxidoreductase (EC 1.17.4.1), encoded by (gnl_DSMZ_unitig_0_quiver_consensus_3992318_3991287 or gnl_DSMZ_unitig_0_quiver_consensus_5191524_5192549) and gnl_DSMZ_unitig_0_quiver_consensus_5140809_5143121.
- ATP + dGDP <=> ADP + dGTP in the cytosol. ATP:dGDP phosphotransferase (EC 2.7.4.6), encoded by gnl_DSMZ_unitig_0_quiver_consensus_5731368_5730946.
- H2O + dGTP => PPi + 2 H+ + dGMP in the cytosol. 2'-Deoxyguanosine 5'-triphosphate diphosphohydrolase (EC 3.6.1.23, 3.6.1.9, 3.6.1.19), encoded by gnl_DSMZ_unitig_0_quiver_consensus_1038690_1039283 or gnl_DSMZ_unitig_0_quiver_consensus_6864770_6865219.
- H2O + dGTP => Phosphate + H+ + dGDP in the cytosol. nucleoside triphosphate phosphohydrolase (EC 3.6.1.15), no gene assigned.
- UDP + trdrd => H2O + dUDP + trdox in the cytosol. 2'-Deoxyuridine 5'-diphosphate:oxidized-thioredoxin 2'-oxidoreductase (EC 1.17.4.1), encoded by (gnl_DSMZ_unitig_0_quiver_consensus_3992318_3991287 or gnl_DSMZ_unitig_0_quiver_consensus_5191524_5192549) and gnl_DSMZ_unitig_0_quiver_consensus_5140809_5143121.
- H+ + ATP + dUMP <=> ADP + dUDP in the cytosol. ATP:dUMP phosphotransferase (EC 2.7.4.12, 2.7.4.13, 2.7.4.9), encoded by gnl_DSMZ_unitig_0_quiver_consensus_1971848_1972477.
- ATP + dUDP <=> ADP + dUTP in the cytosol. ATP:dUDP phosphotransferase (EC 2.7.4.6), encoded by gnl_DSMZ_unitig_0_quiver_consensus_5731368_5730946.
- H2O + dUTP => PPi + 2 H+ + dUMP in the cytosol. dUTP nucleotidohydrolase (EC 3.6.1.23, 3.6.1.9, 3.6.1.19), encoded by gnl_DSMZ_unitig_0_quiver_consensus_1038690_1039283 or gnl_DSMZ_unitig_0_quiver_consensus_6864770_6865219.
- 5-10-Methylenetetrahydrofolate + dUMP => Dihydrofolate + dTMP in the cytosol. 5,10-Methylenetetrahydrofolate:dUMP C-methyltransferase (EC 2.1.1.45), encoded by gnl_DSMZ_unitig_0_quiver_consensus_6664843_6663875.
- H2O + dUTP => Phosphate + H+ + dUDP in the cytosol. dUTP nucleotidohydrolase (EC 3.6.1.15), no gene assigned.
- H2O + ITP => Phosphate + H+ + IDP in the cytosol. ITP phosphohydrolase (EC 3.6.1.15), no gene assigned.
- ATP + IDP <=> ADP + ITP in the cytosol. ATP:IDP phosphotransferase (EC 2.7.4.6), encoded by gnl_DSMZ_unitig_0_quiver_consensus_5731368_5730946.
- H2O + ITP => PPi + 2 H+ + IMP in the cytosol. Inosine 5'-triphosphate pyrophosphohydrolase (EC 3.6.1.23, 3.6.1.9, 3.6.1.19), encoded by gnl_DSMZ_unitig_0_quiver_consensus_1038690_1039283 or gnl_DSMZ_unitig_0_quiver_consensus_6864770_6865219.
- ATP + dIDP <=> ADP + dITP in the cytosol. ATP:dIDP phosphotransferase (EC 2.7.4.6), encoded by gnl_DSMZ_unitig_0_quiver_consensus_5731368_5730946.
- H2O + dITP => PPi + 2 H+ + dIMP in the cytosol. 2'-Deoxyinosine-5'-triphosphate pyrophosphohydrolase (EC 3.6.1.23, 3.6.1.9, 3.6.1.19), encoded by gnl_DSMZ_unitig_0_quiver_consensus_1038690_1039283 or gnl_DSMZ_unitig_0_quiver_consensus_6864770_6865219.
- H2O + dITP => Phosphate + H+ + dIDP in the cytosol. nucleoside-triphosphatase (dITP) (EC 3.6.1.15), no gene assigned.

Subsystem: pyrimidine deoxyribonucleotides de novo biosynthesis I